Streptomycin biosynthesis in Lactiplantibacillus plantarum
Subsystem of Lactobacillus plantarum strain TMW 1.25 (Tjmoutinho/Lactobacillus), a genome-scale metabolic model of Lactiplantibacillus plantarum. It holds 7 reactions and 8 genes.
The model file names no subsystems; reactions are grouped by the subsystem or pathway that their identifiers have in BiGG, VMH, KEGG or MetaCyc, so a group may be only a fragment of its pathway.

1. dTTP:alpha-D-glucose-1-phosphate thymidylyltransferase, EC 2.7.7.24
   Glucose-1-phosphate + TTP <=> PPi + dTDPglucose  (cytosol)
   Genes: 1590_._469_._peg_._1020

2. dTDPglucose 4,6-hydro-lyase, EC 4.2.1.46
   dTDPglucose => H2O + dTDP-4-oxo-6-deoxy-D-glucose  (cytosol)
   Genes: 1590_._469_._peg_._1022

3. dTDP-4-dehydro-6-deoxy-D-glucose 3,5-epimerase, EC 5.1.3.13
   dTDP-4-oxo-6-deoxy-D-glucose <=> dTDP-4-oxo-L-rhamnose  (cytosol)
   Genes: 1590_._469_._peg_._1021

4. dTDP-6-deoxy-L-mannose:NADP+ 4-oxidoreductase, EC 1.1.1.133
   NADP + dTDP-rhamnose <=> NADPH + H+ + dTDP-4-oxo-L-rhamnose  (cytosol)
   Genes: 1590_._469_._peg_._1023 or 1590_._469_._peg_._1023

5. 1D-myo-Inositol 3-phosphate phosphohydrolase, EC 3.1.3.25
   H2O + Inositol 3-phosphate => Phosphate + L-Inositol  (cytosol)
   Genes: 1590_._469_._peg_._1823

6. ATP:streptomycin 6-phosphotransferase, EC 2.7.1.72
   ATP + Streptomycin <=> ADP + Streptomycin 6-phosphate  (cytosol)
   Genes: 1590_._469_._peg_._1113 or 1590_._469_._peg_._863

7. ATP:D-glucose 6-phosphotransferase, EC 2.7.1.1, 2.7.1.2
   ATP + D-Glucose <=> ADP + H+ + D-glucose-6-phosphate  (cytosol)
   Genes: 1590_._469_._peg_._1304

Genes: 1590_._469_._peg_._1021, 1590_._469_._peg_._1022, 1590_._469_._peg_._1020, 1590_._469_._peg_._1823, 1590_._469_._peg_._1113, 1590_._469_._peg_._863, 1590_._469_._peg_._1304, 1590_._469_._peg_._1023